Arginine and proline metabolism in Arabidopsis thaliana
Subsystem of Arabidopsis (sysbiolux/ISB705MetabolicNetworkModeling), a genome-scale metabolic model of Arabidopsis thaliana. It holds 19 reactions and 17 genes.
The model file names no subsystems; reactions are grouped by the subsystem or pathway that their identifiers have in BiGG, VMH, KEGG or MetaCyc, so a group may be only a fragment of its pathway.

- H+ + CoA + N-Acetyl-L-glutamate ⇌ Acetyl-CoA + L-Glutamate in the cytoplasm. Acetyl-CoA:L-glutamate N-acetyltransferase, encoded by AT2G37500.
- L-Glutamate + N-Acetyl-L-glutamate 5-semialdehyde ⇌ 2-Oxoglutarate + N-Acetylornithine in the cytoplasm. N2-Acetyl-L-ornithine:2-oxoglutarate aminotransferase, encoded by WIN1.
- 2-Oxoglutarate + 2 Oxygen + L-Proline ⇌ CO2 + trans-4-Hydroxy-L-proline + Succinate in the cytoplasm. L-Proline,2-oxoglutarate:oxygen oxidoreductase (4-hydroxylating), encoded by AT3G28480.
- 2 H+ + NADH + L-1-Pyrroline-3-hydroxy-5-carboxylate ⇌ NAD+ + trans-4-Hydroxy-L-proline in the cytoplasm. trans-4-Hydroxy-L-proline:NAD+ 5-oxidoreductase, encoded by P5CR.
- 2 H+ + NADPH + L-1-Pyrroline-3-hydroxy-5-carboxylate ⇌ NADP+ + trans-4-Hydroxy-L-proline in the cytoplasm. trans-4-Hydroxy-L-proline:NADP+ 5-oxidoreductase, encoded by P5CR.
- 2-Oxoglutarate + L-erythro-4-Hydroxyglutamate ⇌ L-Glutamate + D-4-Hydroxy-2-oxoglutarate in the cytoplasm. L-erythro-4-Hydroxyglutamate:2-oxoglutarate aminotransferase, no gene assigned.
- H2O + NAD+ + L-Glutamate 5-semialdehyde ⇌ H+ + L-Glutamate + NADH in the cytoplasm. L-Glutamate 5-semialdehyde:NAD+ oxidoreductase, encoded by ALDH12A1.
- H2O + N-Acetylornithine ⇌ L-Ornithine + Acetate in the cytoplasm. N2-Acetyl-L-ornithine amidohydrolase, encoded by (AT1G44180 or AT1G44820) or AT4G17830.
- L-Ornithine + Urea ⇌ H2O + L-Arginine in the cytoplasm. L-Arginine amidinohydrolase, encoded by ARGAH1.
- L-Arginine ⇌ CO2 + Agmatine in the cytoplasm. L-arginine carboxy-lyase (agmatine-forming), encoded by ADC1 or ADC2.
- 2 H+ + NADPH + (S)-1-Pyrroline-5-carboxylate ⇌ NADP+ + L-Proline in the cytoplasm. L-Proline:NADP+ 5-oxidoreductase, encoded by P5CR.
- H+ + Orthophosphate + L-Citrulline ⇌ Carbamoyl phosphate + L-Ornithine in the mitochondrion. Carbamoyl-phosphate:L-ornithine carbamoyltransferase, encoded by OTC.
- H+ + Orthophosphate + L-Citrulline ⇌ Carbamoyl phosphate + L-Ornithine in the periplasm. Carbamoyl-phosphate:L-ornithine carbamoyltransferase, encoded by OTC.
- H+ + NADPH + N-Acetyl-L-glutamate 5-phosphate ⇌ Orthophosphate + NADP+ + N-Acetyl-L-glutamate 5-semialdehyde in the cytoplasm. N-Acetyl-L-glutamate-5-semialdehyde:NADP+ 5-oxidoreductase, encoded by AT2G19940.
- Orthophosphate + NADP+ + L-Glutamate 5-semialdehyde ⇌ H+ + NADPH + L-Glutamyl 5-phosphate in the cytoplasm. L-Glutamate-5-semialdehyde:NADP+ 5-oxidoreductase (phosphorylationg), encoded by P5CS2.
- H2O + NAD+ + N4-Acetylaminobutanal ⇌ H+ + NADH + 4-Acetamidobutanoate in the cytoplasm. N4-Acetylaminobutanal:NAD+ oxidoreductase, encoded by ALDH7B4.
- H2O2 + NH3 + 4-Aminobutyraldehyde ⇌ H2O + Oxygen + Putrescine in the cytoplasm. Putrescine:oxygen oxidoreductase (deaminating), no gene assigned.
- Pyruvate + Putrescine ⇌ L-Alanine + 4-Aminobutyraldehyde in the cytoplasm. putrescine:pyruvate aminotransferase, encoded by AT1G77670.
- H2O + NAD+ + 4-Aminobutyraldehyde ⇌ H+ + 4-Aminobutanoate + NADH in the cytoplasm. 4-aminobutanal:NAD+ 1-oxidoreductase;, encoded by ALDH2B7.